ecoli_k12 (kshitijtandon/fisabio-gapseq-workshop): formaldehyde oxidation I
Organism: an organism or community that the file does not name
8 reactions and 3 genes.

- D-glucose-6-phosphate <=> D-fructose-6-phosphate in the cytosol. D-glucose-6-phosphate aldose-ketose-isomerase (EC 5.3.1.9), encoded by NP_418449.1.
- beta-D-Glucose 6-phosphate <=> D-fructose-6-phosphate in the cytosol. beta-D-Glucose 6-phosphate ketol-isomerase (EC 5.3.1.9), encoded by NP_418449.1.
- NADP + D-glucose-6-phosphate <=> H+ + NADPH + 6-phospho-D-glucono-1-5-lactone in the cytosol. D-glucose-6-phosphate:NADP+ 1-oxidoreductase (EC 1.1.1.49), encoded by NP_416366.1.
- H2O + 6-phospho-D-glucono-1-5-lactone => H+ + 6-Phospho-D-gluconate in the cytosol. 6-Phospho-D-glucono-1,5-lactone lactonohydrolase (EC 3.1.1.31), encoded by NP_415288.1.
- NADP + beta-D-Glucose 6-phosphate <=> H+ + NADPH + 6-phospho-D-glucono-1-5-lactone in the cytosol. beta-D-Glucose-6-phosphate:NADP+ 1-oxoreductase (EC 1.1.1.49), encoded by NP_416366.1.
- NADP + 6-O-phosphonato-alpha-D-glucopyranose <=> H+ + NADPH + 6-phospho-D-glucono-1-5-lactone in the cytosol. D-glucose-6-phosphate:NADP+ 1-oxidoreductase (EC 1.1.1.49), encoded by NP_416366.1.
- D-glucose-6-phosphate <=> beta-D-Glucose 6-phosphate in the cytosol. alpha-D-Glucose 6-phosphate ketol-isomerase (EC 5.3.1.9), encoded by NP_418449.1.
- 6-O-phosphonato-alpha-D-glucopyranose <=> 6-O-phosphonato-beta-D-fructofuranose in the cytosol. alpha-D-Glucose 6-phosphate ketol-isomerase (EC 5.3.1.9), encoded by NP_418449.1.

Genes: NP_418449.1, NP_416366.1, NP_415288.1